De Novo Triacylglycerol Biosynthesis TG(22:0/16:1(9Z)/18:1(9Z)) (SMP0169511, PW171180)

Organism: Rattus norvegicus
Category: Metabolite Pathway / Metabolic
Propagated by homology from SMP0019659

Summary
A triglyceride (TG, triacylglycerol, TAG, or triacylglyceride) is an ester derived from glycerol and three fatty acids. Triglycerides are the main constituents of body fat in humans and other animals, as well as vegetable fat. They are also present in the blood to enable the bidirectional transference of adipose fat and blood glucose from the liver, and are a major component of human skin oils. (Wikipedia) De novo biosynthesis of triglycerides is also known as the phosphatidic acid pathway, and it is mainly associated with the liver and adipose tissue. All membrane-localized enzymes are coloured dark green in the image. First, dihydroxyacetone phosphate (or glycerone phosphate) from glycolysis is used by the cytosolic enzyme glycerol-3-phosphate dehydrogenase [NAD(+)] to synthesize sn-glycerol 3-phosphate. Second, the mitochondrial outer membrane enzyme glycerol-3-phosphate acyltransferase esterifies an acyl-group to the sn-1 position of sn-glycerol 3-phosphate to form 1-acyl-sn-glycerol 3-phosphate (lysophosphatidic acid or LPA). The next three steps are localized to the endoplasmic reticulum membrane. The enzyme 1-acyl-sn-glycerol-3-phosphate acyltransferase converts LPA into phosphatidic acid (1,2-diacyl-sn-glycerol 3-phosphate) by esterifying an acyl-group to the sn-2 position of the glycerol backbone. Next, magnesium-dependent phosphatidate phosphatase catalyzes the conversion of phosphatidic acid into diacylglycerol. Last, the enzyme diacylglycerol O-acyltransferase synthesizes triacylglycerol from diacylglycerol and a fatty acyl-CoA.

Proteins
Glycerol-3-phosphate dehydrogenase [NAD(+)], cytoplasmic (Gpd1, Q5I0F4)

Metabolites
Coenzyme A; DG(22:0/16:1(9Z)/0:0); Dihydroxyacetone phosphate; Docosanoyl-CoA; Glycerol 3-phosphate; Hydrogen Ion; LysoPA(22:0/0:0); NAD; NADH; Oleoyl-CoA; PA(22:0/16:1(9Z)); Palmitoleyl-CoA; Phosphate; TG(22:0/16:1(9Z)/18:1(9Z)); Water

Reactions among these elements
1. Dihydroxyacetone phosphate + NADH => Glycerol 3-phosphate + NAD; catalysed by Glycerol-3-phosphate dehydrogenase [NAD(+)], cytoplasmic
2. Docosanoyl-CoA + Glycerol 3-phosphate => Coenzyme A + LysoPA(22:0/0:0); catalysed by Glycerol-3-phosphate acyltransferase (Gpat2)
3. LysoPA(22:0/0:0) + Palmitoleyl-CoA => Coenzyme A + PA(22:0/16:1(9Z)); catalysed by 1-Acyl-sn-glycerol-3-phosphate acyltransferase
4. PA(22:0/16:1(9Z)) + Water => DG(22:0/16:1(9Z)/0:0) + Phosphate; catalysed by Phosphatidate phosphatase
5. DG(22:0/16:1(9Z)/0:0) + Oleoyl-CoA => TG(22:0/16:1(9Z)/18:1(9Z)) + Coenzyme A; catalysed by Diacylglycerol O-acyltransferase

References
PMID 15057822, PMID 22673903